Glutathione metabolism in Staphylococcus aureus M0586
Subsystem of AGORA2 Staphylococcus aureus M0586, a genome-scale metabolic model of Staphylococcus aureus M0586, version 2.01. It holds 6 reactions and 4 genes.

1. (5-Glutamyl)-peptide:amino-acid 5-glutamyltransferase, EC 2.3.2.2
   L-3-Cyanoalanine + L-glutamate + H+ <=> gamma-Glutamyl-beta-cyanoalanine + H2O  (cytosol)
   Genes: UIO_RS08460

2. (5-Glutamyl)-peptide:amino-acid 5-glutamyltransferase, EC 2.3.2.2
   L-3-Cyanoalanine + L-glutamate + 2 H+ => gamma-Glutamyl-3-aminopropiononitrile + CO2 + H2O  (cytosol)
   Genes: UIO_RS08460

3. Alanyl Aminopeptidase (Cys-Gly), EC 3.4.11.1, 3.4.11.2, 3.4.11.23, 3.4.13.-, 3.4.13.18
   L-cysteinylglycine + H2O => L-cysteine + Glycine  (cytosol)
   Genes: UIO_RS17085 or UIO_RS11520 or UIO_RS15175

4. Gamma-Glutamylcysteine Synthetase, EC 6.3.2.2
   ATP + L-cysteine + L-glutamate => ADP + gamma-L-Glutamyl-L-cysteine + H+ + phosphate  (cytosol)

5. Glutathione Synthetase, EC 6.3.2.3
   ATP + gamma-L-Glutamyl-L-cysteine + Glycine => ADP + Reduced glutathione + H+ + phosphate  (cytosol)

6. Gamma-glutamyltransferase, EC 2.3.2.2
   L-cysteinylglycine + L-glutamate => Reduced glutathione + H2O  (cytosol)
   Genes: UIO_RS08460